Transport, extracellular in Streptococcus agalactiae CCUG 25532 (part 3 of 3)
Subsystem of AGORA2 Streptococcus agalactiae CCUG 25532, a genome-scale metabolic model of Streptococcus agalactiae CCUG 25532, version 2.01. It holds 474 reactions and 140 genes.

reaction | equation | compartment | EC | gene rule | PMID
beta-glucuronidase reaction product export Metronidazole | Metronidazole [cytosol] => Metronidazole [extracellular space] | several | - | - | -
Nicotinic acid transport in via ABC transporter | ATP [cytosol] + H2O [cytosol] + Nicotinate [extracellular space] => ADP [cytosol] + H+ [cytosol] + Nicotinate [cytosol] + phosphate [cytosol] | several | - | 1154809.3.982.peg | -
Sodium Proton Antiporter (H:Na Is 1:1) | H+ [extracellular space] + Sodium [cytosol] <=> H+ [cytosol] + Sodium [extracellular space] | several | - | (SAG0053_RS112385 or SAG0053_RS113850) or (unknown gene and (SAG0053_RS113850 or SAG0053_RS112385)) | -
Transport of Ammonium ion | Ammonium [extracellular space] <=> Ammonium [cytosol] | several | 3.2.1.18 | - | -
transport of D-Glucuronate Nisoldipine (M5) Glucuronide | Nisoldipine (M5) Glucuronide [extracellular space] => Nisoldipine (M5) Glucuronide [cytosol] | several | - | 1154809.3.2022_58.peg | -
beta-glucuronidase reaction product export Nisoldipine (M5) | Nisoldipine (M5) [cytosol] => Nisoldipine (M5) [extracellular space] | several | - | - | -
transport of D-Glucuronate Norverapamil Glucuronide | Norverapamil Glucuronide [extracellular space] => Norverapamil Glucuronide [cytosol] | several | - | 1154809.3.2022_58.peg | -
beta-glucuronidase reaction product export Norverapamil | Norverapamil [cytosol] => Norverapamil [extracellular space] | several | - | - | -
transport of D-Glucuronate N-Hydroxylated Phenacetin Glucuronide | N-Hydroxylated Phenacetin Glucuronide [extracellular space] => N-Hydroxylated Phenacetin Glucuronide [cytosol] | several | - | 1154809.3.2022_58.peg | -
beta-glucuronidase reaction product export N-Hydroxylated Phenacetin | N-Hydroxylated Phenacetin [cytosol] => N-Hydroxylated Phenacetin [extracellular space] | several | - | - | -
O2 transport in via diffusion | O2 [extracellular space] => O2 [cytosol] | several | - | - | -
transport of D-Glucuronate O-Desmethylepigalantamine Glucuronide | O-Desmethylepigalantamine Glucuronide [extracellular space] => O-Desmethylepigalantamine Glucuronide [cytosol] | several | - | 1154809.3.2022_58.peg | -
beta-glucuronidase reaction product export O-Desmethylepigalantamine | O-Desmethylepigalantamine [cytosol] => O-Desmethylepigalantamine [extracellular space] | several | - | - | -
transport of D-Glucuronate O-Desmethylgalantamine Glucuronide | O-Desmethylgalantamine Glucuronide [extracellular space] => O-Desmethylgalantamine Glucuronide [cytosol] | several | - | 1154809.3.2022_58.peg | -
beta-glucuronidase reaction product export O-Desmethylgalantamine | O-Desmethylgalantamine [cytosol] => O-Desmethylgalantamine [extracellular space] | several | - | - | -
transport of D-Glucuronate Etravarine Monohydroxylated Glucuronide (M7) | Etravarine Monohydroxylated Glucuronide (M7) [extracellular space] => Etravarine Monohydroxylated Glucuronide (M7) [cytosol] | several | - | 1154809.3.2022_58.peg | -
beta-glucuronidase reaction product export Etravarine Monohydroxylated (M1  M2  M3) | Etravarine Monohydroxylated (M1, M2, M3) [cytosol] => Etravarine Monohydroxylated (M1, M2, M3) [extracellular space] | several | - | - | -
transport of D-Glucuronate Phenobarbital O-Glucuronide | Phenobarbital O-Glucuronide [extracellular space] => Phenobarbital O-Glucuronide [cytosol] | several | - | 1154809.3.2022_58.peg | -
beta-glucuronidase reaction product export P-Hydroxyphenobarbital | P-Hydroxyphenobarbital [cytosol] => P-Hydroxyphenobarbital [extracellular space] | several | - | - | -
Lead (Pb+2) ABC transporter | ATP [cytosol] + H2O [cytosol] + Lead [cytosol] => ADP [cytosol] + H+ [cytosol] + Lead [extracellular space] + phosphate [cytosol] | several | - | SAG0053_RS114605 or SAG0053_RS114615 or SAG0053_RS114580 | -
L-phenylalanine reversible transport via proton symport | H+ [extracellular space] + L-phenylalanine [extracellular space] <=> H+ [cytosol] + L-phenylalanine [cytosol] | several | - | - | -
transport of D-Glucuronate 3-(3-hydroxyphenyl)propionate glucuronide | 3-(3-Hydroxyphenyl)Propionate Glucuronide [extracellular space] => 3-(3-Hydroxyphenyl)Propionate Glucuronide [cytosol] | several | - | 1154809.3.2022_58.peg | -
beta-glucuronidase reaction product export 3-(3-hydroxyphenyl)propionate | p-hydroxyphenylpropionic acid [cytosol] => p-hydroxyphenylpropionic acid [extracellular space] | several | - | - | -
transport of D-Glucuronate Phenacetin Glucuronide | Phenacetin Glucuronide [extracellular space] => Phenacetin Glucuronide [cytosol] | several | - | 1154809.3.2022_58.peg | -
phosphate transport via ABC system | ATP [cytosol] + H2O [cytosol] + phosphate [extracellular space] => ADP [cytosol] + H+ [cytosol] + 2 phosphate [cytosol] | several | 3.6.3.27 | (SAG0053_RS112545 or SAG0053_RS114220) and (SAG0053_RS112550 or SAG0053_RS114225) and (SAG0053_RS112535 or SAG0053_RS114210 or SAG0053_RS112530) and (SAG0053_RS112540 or SAG0053_RS114215) | -
Pantothenate transport via ECF transporter | ATP [cytosol] + H2O [cytosol] + (R)-Pantothenate [extracellular space] => ADP [cytosol] + H+ [cytosol] + phosphate [cytosol] + (R)-Pantothenate [cytosol] | several | - | - | -
transport of D-Glucuronate Probenecid Acyl Beta-D-Glucuronide | Probenecid Acyl Beta-D-Glucuronide [extracellular space] => Probenecid Acyl Beta-D-Glucuronide [cytosol] | several | - | 1154809.3.2022_58.peg | -
beta-glucuronidase reaction product export Probenecid | Probenecid [cytosol] => Probenecid [extracellular space] | several | - | - | -
transport of D-Glucuronate Prontosil Glucuronide | Prontosil Glucuronide [extracellular space] => Prontosil Glucuronide [cytosol] | several | - | 1154809.3.2022_58.peg | -
beta-glucuronidase reaction product export Prontosil | Prontosil [cytosol] => Prontosil [extracellular space] | several | - | - | -
transport of D-Glucuronate Propranolol Glucuronide | Propranolol Glucuronide [extracellular space] => Propranolol Glucuronide [cytosol] | several | - | 1154809.3.2022_58.peg | -
beta-glucuronidase reaction product export Propranolol | Propranolol [cytosol] => Propranolol [extracellular space] | several | - | - | -
L-proline transport via ABC system | ATP [cytosol] + H2O [cytosol] + L-proline [extracellular space] => ADP [cytosol] + H+ [cytosol] + phosphate [cytosol] + L-proline [cytosol] | several | - | SAG0053_RS119265 or SAG0053_RS0110755 | -
transport of D-Glucuronate Paroxetine Mii Glucuronide | Paroxetine Mii Glucuronide [extracellular space] => Paroxetine Mii Glucuronide [cytosol] | several | - | 1154809.3.2022_58.peg | -
beta-glucuronidase reaction product export Paroxetine Mii | Paroxetine Mii [cytosol] => Paroxetine Mii [extracellular space] | several | - | - | -
transport of D-Glucuronate Paroxetine Mi Glucuronide | Paroxetine Mi Glucuronide [extracellular space] => Paroxetine Mi Glucuronide [cytosol] | several | - | 1154809.3.2022_58.peg | -
beta-glucuronidase reaction product export Paroxetine Mi | Paroxetine Mi [cytosol] => Paroxetine Mi [extracellular space] | several | - | - | -
Putrescine-ABC transport | ATP [cytosol] + H2O [cytosol] + Putrescine [extracellular space] => ADP [cytosol] + H+ [cytosol] + phosphate [cytosol] + Putrescine [cytosol] | several | 3.6.3.31 | unknown gene and SAG0053_RS113270 and unknown gene and SAG0053_RS113280 and SAG0053_RS113285 and SAG0053_RS113275 and unknown gene | -
transport of D-Glucuronate pitavastatin-glucuronide | pitavastatin-glucuronide [extracellular space] => pitavastatin-glucuronide [cytosol] | several | - | 1154809.3.2022_58.peg | -
beta-glucuronidase reaction product export pitavastatin | pitavastatin [cytosol] => pitavastatin [extracellular space] | several | - | - | -
transport of D-Glucuronate pravastatin glucuronide | pravastatin glucuronide [extracellular space] => pravastatin glucuronide [cytosol] | several | - | 1154809.3.2022_58.peg | -
beta-glucuronidase reaction product export pravastatin | pravastatin [cytosol] => pravastatin [extracellular space] | several | - | - | -
Ubiquinone-8 uptake via ABC transporter | ATP [cytosol] + H2O [cytosol] + Ubiquinone-8 [extracellular space] => ADP [cytosol] + H+ [cytosol] + phosphate [cytosol] + Ubiquinone-8 [cytosol] | several | - | - | -
transport of D-Glucuronate Lactam N-Glucuronide Of R406 | Lactam N-Glucuronide Of R406 [extracellular space] => Lactam N-Glucuronide Of R406 [cytosol] | several | - | 1154809.3.2022_58.peg | -
beta-glucuronidase reaction product export R406 | R406 [cytosol] => R406 [extracellular space] | several | - | - | -
transport of D-Glucuronate Glucuronide R529 | Glucuronide R529 [extracellular space] => Glucuronide R529 [cytosol] | several | - | 1154809.3.2022_58.peg | -
beta-glucuronidase reaction product export R529 | R529 [cytosol] => R529 [extracellular space] | several | - | - | -
Transport of regorafenib-glucuronide | regorafenib-N-ß-glucuronide [extracellular space] => regorafenib-N-ß-glucuronide [cytosol] | several | - | 1154809.3.2022_58.peg | -
beta-glucuronidase reaction product export regorafenib | Regorafenib [cytosol] => Regorafenib [extracellular space] | several | - | - | -
transport of D-Glucuronate Repaglinide Acyl-Beta-D-Glucuronide | Repaglinide Acyl-Beta-D-Glucuronide [extracellular space] => Repaglinide Acyl-Beta-D-Glucuronide [cytosol] | several | - | 1154809.3.2022_58.peg | -
beta-glucuronidase reaction product export Repaglinide | Repaglinide [cytosol] => Repaglinide [extracellular space] | several | - | - | -
riboflavin transport in via proton symport reversible | H+ [extracellular space] + Riboflavin [extracellular space] <=> H+ [cytosol] + Riboflavin [cytosol] | several | - | SAG0053_RS115270 | -
transport of D-Glucuronate SKF 104557 Carbamyl Glucuronide | SKF 104557 Carbamyl Glucuronide [extracellular space] => SKF 104557 Carbamyl Glucuronide [cytosol] | several | - | 1154809.3.2022_58.peg | -
beta-glucuronidase reaction product export SKF 104557  (N-Despropyl Ropinirole) | SKF 104557 (N-Despropyl Ropinirole) [cytosol] => SKF 104557 (N-Despropyl Ropinirole) [extracellular space] | several | - | - | -
transport of D-Glucuronate SKF 96990 Glucuronide | SKF 96990 Glucuronide [extracellular space] => SKF 96990 Glucuronide [cytosol] | several | - | 1154809.3.2022_58.peg | -
beta-glucuronidase reaction product export SKF 96990 | SKF 96990 [cytosol] => SKF 96990 [extracellular space] | several | - | - | -
transport of D-Glucuronate SKF 89124 Glucuronide | SKF 89124 Glucuronide [extracellular space] => SKF 89124 Glucuronide [cytosol] | several | - | 1154809.3.2022_58.peg | -
beta-glucuronidase reaction product export Hydroxy Ropinirole | Hydroxy Ropinirole [cytosol] => Hydroxy Ropinirole [extracellular space] | several | - | - | -
transport of D-Glucuronate rosuvastatin-glucuronide | rosuvastatin-glucuronide [extracellular space] => rosuvastatin-glucuronide [cytosol] | several | - | 1154809.3.2022_58.peg | -
beta-glucuronidase reaction product export rosuvastatin | rosuvastatin [cytosol] => rosuvastatin [extracellular space] | several | - | - | -
transport of D-Glucuronate R-6-Hydroxywarfarin Glucuronate | R-6-Hydroxywarfarin Glucuronate [extracellular space] => R-6-Hydroxywarfarin Glucuronate [cytosol] | several | - | 1154809.3.2022_58.peg | -
beta-glucuronidase reaction product export R-6-Hydroxywarfarin | R-6-Hydroxywarfarin [cytosol] => R-6-Hydroxywarfarin [extracellular space] | several | - | - | -
transport of D-Glucuronate R-7-Hydroxy Warfarin Glucuronate | R-7-Hydroxy Warfarin Glucuronate [extracellular space] => R-7-Hydroxy Warfarin Glucuronate [cytosol] | several | - | 1154809.3.2022_58.peg | -
beta-glucuronidase reaction product export R-7-Hydroxywarfarin | R-7-Hydroxywarfarin [cytosol] => R-7-Hydroxywarfarin [extracellular space] | several | - | - | -
transport of D-Glucuronate R-8-Hydroxywarfarin Glucuronate | R-8-Hydroxywarfarin Glucuronate [extracellular space] => R-8-Hydroxywarfarin Glucuronate [cytosol] | several | - | 1154809.3.2022_58.peg | -
beta-glucuronidase reaction product export R-8-Hydroxywarfarin | R-8-Hydroxywarfarin [cytosol] => R-8-Hydroxywarfarin [extracellular space] | several | - | - | -
salicin transport via PEP:Pyr PTS | Phosphoenolpyruvate [cytosol] + Salicin [extracellular space] => Pyruvate [cytosol] + Salicin 6-phosphate [cytosol] | several | - | unknown gene and (SAG0053_RS111685 or SAG0053_RS119745) and SAG0053_RS111835 and (SAG0053_RS111685 or SAG0053_RS119745) and (SAG0053_RS111685 or SAG0053_RS119745) | -
D sorbitol transport via PEPPyr PTS | Phosphoenolpyruvate [cytosol] + D-glucitol [extracellular space] => Pyruvate [cytosol] + D-Sorbitol 6-phosphate [cytosol] | several | - | SAG0053_RS111835 and unknown genes | -
beta-glucuronidase reaction product export Sb-611855 (Intermediate Of M3) | Sb-611855 (Intermediate Of M3) [cytosol] => Sb-611855 (Intermediate Of M3) [extracellular space] | several | - | - | -
beta-glucuronidase reaction product export Sb_Y (Intermediate Of M4) | Sb_Y (Intermediate Of M4) [cytosol] => Sb_Y (Intermediate Of M4) [extracellular space] | several | - | - | -
transport of D-Glucuronate SCH 488128 | SCH 488128 [extracellular space] => SCH 488128 [cytosol] | several | - | 1154809.3.2022_58.peg | -
transport of D-Glucuronate SCH 57871 Glucuronide | SCH 57871 Glucuronide [extracellular space] => SCH 57871 Glucuronide [cytosol] | several | - | 1154809.3.2022_58.peg | -
beta-glucuronidase reaction product export SCH 57871 | SCH 57871 [cytosol] => SCH 57871 [extracellular space] | several | - | - | -
L-serine reversible transport via proton symport | H+ [extracellular space] + L-serine [extracellular space] <=> H+ [cytosol] + L-serine [cytosol] | several | - | - | -
transport of D-Glucuronate Nw 1689 Acyl Glucuronide | Nw 1689 Acyl Glucuronide [extracellular space] => Nw 1689 Acyl Glucuronide [cytosol] | several | - | 1154809.3.2022_58.peg | -
beta-glucuronidase reaction product export Nw 1689 (N-Dealkylated Safinamide) | Nw 1689 (N-Dealkylated Safinamide) [cytosol] => Nw 1689 (N-Dealkylated Safinamide) [extracellular space] | several | - | - | -
transport of D-Glucuronate Sulfathiazole Glucuronide | Sulfathiazole Glucuronide [extracellular space] => Sulfathiazole Glucuronide [cytosol] | several | - | 1154809.3.2022_58.peg | -
beta-glucuronidase reaction product export Sulfathiazole | Sulfathiazole [cytosol] => Sulfathiazole [extracellular space] | several | - | - | -
transport of D-Glucuronate simvastatin-acyl-glucuronide | simvastatin-acyl-glucuronide [extracellular space] => simvastatin-acyl-glucuronide [cytosol] | several | - | 1154809.3.2022_58.peg | -
transport of D-Glucuronate 2-Sulfamoylacetylphenol Glucuronide | 2-Sulfamoylacetylphenol Glucuronide [extracellular space] => 2-Sulfamoylacetylphenol Glucuronide [cytosol] | several | - | 1154809.3.2022_58.peg | -
beta-glucuronidase reaction product export 2-Sulfamoylacetylphenol | 2-Sulfamoylacetylphenol [cytosol] => 2-Sulfamoylacetylphenol [extracellular space] | several | - | - | -
beta-glucuronidase reaction product export simvastatin dihydroxy acid form | simvastatin dihydroxy acid form [cytosol] => simvastatin dihydroxy acid form [extracellular space] | several | - | - | -
transport of D-Glucuronate SN38 glucuronide | SN38 glucuronide [extracellular space] => SN38 glucuronide [cytosol] | several | - | 1154809.3.2022_58.peg | -
beta-glucuronidase reaction product export SN-38 (active metabolite of irinotecan) | SN-38 [cytosol] => SN-38 [extracellular space] | several | - | - | -
sulfate transport in via proton symport | H+ [extracellular space] + sulfate [extracellular space] <=> H+ [cytosol] + sulfate [cytosol] | several | - | - | -
spermidine transport via ABC system | ATP [cytosol] + H2O [cytosol] + Spermidine [extracellular space] => ADP [cytosol] + H+ [cytosol] + phosphate [cytosol] + Spermidine [cytosol] | several | 3.6.3.31 | unknown gene and SAG0053_RS113285 and SAG0053_RS113275 and unknown gene and SAG0053_RS113270 and unknown gene and SAG0053_RS113280 | -
transport of D-Glucuronate Sulfinpyrazone Glucuronide | Sulfinpyrazone Glucuronide [extracellular space] => Sulfinpyrazone Glucuronide [cytosol] | several | - | 1154809.3.2022_58.peg | -
transport of D-Glucuronate Sulfinpyrazone Sulfone Glucuronide | Sulfinpyrazone Sulfone Glucuronide [extracellular space] => Sulfinpyrazone Sulfone Glucuronide [cytosol] | several | - | 1154809.3.2022_58.peg | -
beta-glucuronidase reaction product export Sulfinpyrazone Sulfone | Sulfinpyrazone Sulfone [cytosol] => Sulfinpyrazone Sulfone [extracellular space] | several | - | - | -
beta-glucuronidase reaction product export Sulfinpyrazone | Sulfinpyrazone [cytosol] => Sulfinpyrazone [extracellular space] | several | - | - | -
transport of D-Glucuronate Sitagliptin M3 (Ether Glucuronide Conjugate Of A Hydroxylated Derivative) | Sitagliptin M3 (Ether Glucuronide Conjugate Of A Hydroxylated Derivative) [extracellular space] => Sitagliptin M3 (Ether Glucuronide Conjugate Of A Hydroxylated Derivative) [cytosol] | several | - | 1154809.3.2022_58.peg | -
transport of D-Glucuronate Sitagliptin M4 (N-Carbomyl Glucuronide Conjugate) | Sitagliptin M4 (N-Carbomyl Glucuronide Conjugate) [extracellular space] => Sitagliptin M4 (N-Carbomyl Glucuronide Conjugate) [cytosol] | several | - | 1154809.3.2022_58.peg | -
beta-glucuronidase reaction product export Sitagliptin | Sitagliptin [cytosol] => Sitagliptin [extracellular space] | several | - | - | -
Succinate transport via diffusion | Succinate [cytosol] <=> Succinate [extracellular space] | several | - | - | -
sucrose transport via PEP:Pyr PTS | Phosphoenolpyruvate [cytosol] + Sucrose [extracellular space] => Pyruvate [cytosol] + Sucrose 6-phosphate [cytosol] | several | 2.7.1.69 | SAG0053_RS115790 and unknown gene and SAG0053_RS115790 and SAG0053_RS111835 | -
transport of D-Glucuronate S-4-Hydroxywarfarin Glucuronate | S-4-Hydroxywarfarin Glucuronate [extracellular space] => S-4-Hydroxywarfarin Glucuronate [cytosol] | several | - | 1154809.3.2022_58.peg | -
beta-glucuronidase reaction product export S-4-Hydroxywarfarin | S-4-Hydroxywarfarin [cytosol] => S-4-Hydroxywarfarin [extracellular space] | several | - | - | -
transport of D-Glucuronate S-6-Hydroxywarfarin Glucuronate | S-6-Hydroxywarfarin Glucuronate [extracellular space] => S-6-Hydroxywarfarin Glucuronate [cytosol] | several | - | 1154809.3.2022_58.peg | -
beta-glucuronidase reaction product export S-6-Hydroxywarfarin | S-6-Hydroxywarfarin [cytosol] => S-6-Hydroxywarfarin [extracellular space] | several | - | - | -
transport of D-Glucuronate N-(2-Methyl-3-Chlorophenyl)-Anthranilic Acid | N-(2-Methyl-3-Chlorophenyl)-Anthranilic Acid [extracellular space] => N-(2-Methyl-3-Chlorophenyl)-Anthranilic Acid [cytosol] | several | - | 1154809.3.2022_58.peg | -
transport of D-Glucuronate Troglitazone Glucuronide | Troglitazone Glucuronide [extracellular space] => Troglitazone Glucuronide [cytosol] | several | - | 1154809.3.2022_58.peg | -
beta-glucuronidase reaction product export Troglitazone | Troglitazone [cytosol] => Troglitazone [extracellular space] | several | - | - | -
thiamine transport via ABC system | ATP [cytosol] + H2O [cytosol] + Thiamin [extracellular space] => ADP [cytosol] + H+ [cytosol] + phosphate [cytosol] + Thiamin [cytosol] | several | - | 1154809.3.1898.peg | -
L-threonine reversible transport via proton symport | H+ [extracellular space] + L-threonine [extracellular space] <=> H+ [cytosol] + L-threonine [cytosol] | several | - | - | -
beta-glucuronidase reaction product export thiomethyl-sulphoxide-conjugate-acetaminophen | thiomethyl-sulphoxide-conjugate-acetaminophen [cytosol] => thiomethyl-sulphoxide-conjugate-acetaminophen [extracellular space] | several | - | - | -
beta-glucuronidase reaction product export Tolfenamic Acid 1A | Tolfenamic Acid 1A [cytosol] => Tolfenamic Acid 1A [extracellular space] | several | - | - | -
beta-glucuronidase reaction product export Tolfenamic Acid 1B | Tolfenamic Acid 1B [cytosol] => Tolfenamic Acid 1B [extracellular space] | several | - | - | -
beta-glucuronidase reaction product export Tolfenamic Acid 1X | Tolfenamic Acid 1X [cytosol] => Tolfenamic Acid 1X [extracellular space] | several | - | - | -
beta-glucuronidase reaction product export Tolfenamic Acid 2A | Tolfenamic Acid 2A [cytosol] => Tolfenamic Acid 2A [extracellular space] | several | - | - | -
beta-glucuronidase reaction product export Tolfenamic Acid 2 | Tolfenamic Acid 2 [cytosol] => Tolfenamic Acid 2 [extracellular space] | several | - | - | -
beta-glucuronidase reaction product export Tolfenamic Acid 3 | Tolfenamic Acid 3 [cytosol] => Tolfenamic Acid 3 [extracellular space] | several | - | - | -
beta-glucuronidase reaction product export Tolfenamic Acid 4 | Tolfenamic Acid 4 [cytosol] => Tolfenamic Acid 4 [extracellular space] | several | - | - | -
transport of D-Glucuronate N-(2-Hydroxymethyl-3-Chlorophenyl)-Anthranilic Acid | N-(2-Hydroxymethyl-3-Chlorophenyl)-Anthranilic Acid [extracellular space] => N-(2-Hydroxymethyl-3-Chlorophenyl)-Anthranilic Acid [cytosol] | several | - | 1154809.3.2022_58.peg | -
transport of D-Glucuronate N-(2-Hydroxymethyl-3-Chloro-4-Hydroxyphenyl)-Anthranilic Acid | N-(2-Hydroxymethyl-3-Chloro-4-Hydroxyphenyl)-Anthranilic Acid [extracellular space] => N-(2-Hydroxymethyl-3-Chloro-4-Hydroxyphenyl)-Anthranilic Acid [cytosol] | several | - | 1154809.3.2022_58.peg | -
transport of D-Glucuronate N-(2-Formyl-3-Chlorophenyl) Anthranilic Acid | N-(2-Formyl-3-Chlorophenyl) Anthranilic Acid [extracellular space] => N-(2-Formyl-3-Chlorophenyl) Anthranilic Acid [cytosol] | several | - | 1154809.3.2022_58.peg | -
transport of D-Glucuronate Tolfenamic Acid M4A | Tolfenamic Acid M4A [extracellular space] => Tolfenamic Acid M4A [cytosol] | several | - | 1154809.3.2022_58.peg | -
transport of D-Glucuronate N-(2-Methyl-3- Chloro-4-Hydroxyphenyl)-Anthranilic Acid | N-(2-Methyl-3- Chloro-4-Hydroxyphenyl)-Anthranilic Acid [extracellular space] => N-(2-Methyl-3- Chloro-4-Hydroxyphenyl)-Anthranilic Acid [cytosol] | several | - | 1154809.3.2022_58.peg | -
transport of D-Glucuronate Tolfenamic Acid M5A | Tolfenamic Acid M5A [extracellular space] => Tolfenamic Acid M5A [cytosol] | several | - | 1154809.3.2022_58.peg | -
transport of D-Glucuronate Tolfenamic Acid M5B | Tolfenamic Acid M5B [extracellular space] => Tolfenamic Acid M5B [cytosol] | several | - | 1154809.3.2022_58.peg | -
transport of D-Glucuronate N-(2-Carboxy-3-Chlorophenyl)-Anthranilic Acid | N-(2-Carboxy-3-Chlorophenyl)-Anthranilic Acid [extracellular space] => N-(2-Carboxy-3-Chlorophenyl)-Anthranilic Acid [cytosol] | several | - | 1154809.3.2022_58.peg | -
transport of D-Glucuronate N-(2-Methyl-3-Chloro-4-Metoxyphenyl)-Anthranilic Acid | N-(2-Methyl-3-Chloro-4-Metoxyphenyl)-Anthranilic Acid [extracellular space] => N-(2-Methyl-3-Chloro-4-Metoxyphenyl)-Anthranilic Acid [cytosol] | several | - | 1154809.3.2022_58.peg | -
beta-glucuronidase reaction product export Tolfenamic Acid | Tolfenamic Acid [cytosol] => Tolfenamic Acid [extracellular space] | several | - | - | -
transport of D-Glucuronate Telmisartan Glucuronide | Telmisartan Glucuronide [extracellular space] => Telmisartan Glucuronide [cytosol] | several | - | 1154809.3.2022_58.peg | -
beta-glucuronidase reaction product export Telmisartan | Telmisartan [cytosol] => Telmisartan [extracellular space] | several | - | - | -
beta-glucuronidase reaction product export thiomethyl-conjugate-acetaminophen | thiomethyl-conjugate-acetaminophen [cytosol] => thiomethyl-conjugate-acetaminophen [extracellular space] | several | - | - | -
transport of D-Glucuronate Tolcapone N-Acetyl Amino Glucuronide | Tolcapone N-Acetyl Amino Glucuronide [extracellular space] => Tolcapone N-Acetyl Amino Glucuronide [cytosol] | several | - | 1154809.3.2022_58.peg | -
beta-glucuronidase reaction product export Tolcapone N-Acetyl Amino Metabolite | Tolcapone N-Acetyl Amino Metabolite [cytosol] => Tolcapone N-Acetyl Amino Metabolite [extracellular space] | several | - | - | -
transport of D-Glucuronate Tolcapone Amine Glucuronide | Tolcapone Amine Glucuronide [extracellular space] => Tolcapone Amine Glucuronide [cytosol] | several | - | 1154809.3.2022_58.peg | -
beta-glucuronidase reaction product export Tolcapone Amine Derivative | Tolcapone Amine Derivative [cytosol] => Tolcapone Amine Derivative [extracellular space] | several | - | - | -
transport of D-Glucuronate Tolcapone 3-Beta-D-Glucuronide | Tolcapone 3-Beta-D-Glucuronide [extracellular space] => Tolcapone 3-Beta-D-Glucuronide [cytosol] | several | - | 1154809.3.2022_58.peg | -
beta-glucuronidase reaction product export Tolcapone?è | Tolcapone [cytosol] => Tolcapone [extracellular space] | several | - | - | -
beta-glucuronidase reaction product export Tempol Hydroxylamine | Tempol Hydroxylamine [cytosol] => Tempol Hydroxylamine [extracellular space] | several | - | - | -
transport of D-Glucuronate Tempol 1-O-Glucuronide And 4-O-Glucoside | Tempol 1-O-Glucuronide And 4-O-Glucoside [extracellular space] => Tempol 1-O-Glucuronide And 4-O-Glucoside [cytosol] | several | - | 1154809.3.2022_58.peg | -
transport of D-Glucuronate Tempol 4-O-Glucuronide | Tempol 4-O-Glucuronide [extracellular space] => Tempol 4-O-Glucuronide [cytosol] | several | - | 1154809.3.2022_58.peg | -
beta-glucuronidase reaction product export Tempol 4-O-Glucoside | Tempol 4-O-Glucoside [cytosol] => Tempol 4-O-Glucoside [extracellular space] | several | - | - | -
trehalose transport via PEP:Pyr PTS | Phosphoenolpyruvate [cytosol] + Trehalose [extracellular space] => Pyruvate [cytosol] + alpha,alpha-Trehalose 6-phosphate [cytosol] | several | 2.7.1.69 | SAG0053_RS120685 and SAG0053_RS111835 and unknown gene and SAG0053_RS120685 | -
L-tryptophan reversible transport via proton symport | H+ [extracellular space] + L-tryptophan [extracellular space] <=> H+ [cytosol] + L-tryptophan [cytosol] | several | - | - | -
transport of D-Glucuronate thiomethyl-sulphoxide-acetaminophen-glucuronide | thiomethyl-sulphoxide-acetaminophen-glucuronide [extracellular space] => thiomethyl-sulphoxide-acetaminophen-glucuronide [cytosol] | several | - | 1154809.3.2022_58.peg | -
L-tyrosine reversible transport via proton symport | H+ [extracellular space] + L-tyrosine [extracellular space] <=> H+ [cytosol] + L-tyrosine [cytosol] | several | - | - | -
uracil transport in via proton symport | H+ [extracellular space] + uracil [extracellular space] => H+ [cytosol] + uracil [cytosol] | several | - | WP_000174081.1 or SAG0053_RS120225 | -
L-valine transport via ABC system | ATP [cytosol] + H2O [cytosol] + L-valine [extracellular space] => ADP [cytosol] + H+ [cytosol] + phosphate [cytosol] + L-valine [cytosol] | several | - | 1154809.3.959_24.peg or 1154809.3.960_25.peg or 1154809.3.961_26.peg or 1154809.3.962_23.peg or 1154809.3.963_22.peg | -
L-valine reversible transport via proton symport | H+ [extracellular space] + L-valine [extracellular space] <=> H+ [cytosol] + L-valine [cytosol] | several | - | SAG0053_RS116035 or SAG0053_RS116400 | -
L-Valine Transport in via Sodium Symport | Sodium [extracellular space] + L-valine [extracellular space] => Sodium [cytosol] + L-valine [cytosol] | several | - | 1154809.3.1014_27.peg or 1154809.3.941_27.peg | -
xanthine transport in via proton symport | H+ [extracellular space] + Xanthine [extracellular space] => H+ [cytosol] + Xanthine [cytosol] | several | - | 1154809.3.1617.peg | -
Transport of estriol-16-glucuronide | 16-Glucuronide-estriol [extracellular space] => 16-Glucuronide-estriol [cytosol] | several | - | 1154809.3.2022_58.peg | -
Major Facilitator(MFS) TCDB:2.A.1.14.6 | Chloride [extracellular space] <=> Chloride [cytosol] | several | - | SAG0053_RS120040 or SAG0053_RS116845 | -
7-Aminoclonazepam transport, reversible, hypothetical reaction | 7-Aminoclonazepam [extracellular space] <=> 7-Aminoclonazepam [cytosol] | several | - | - | -
7-Amino Nitrozepam transport, reversible, hypothetical reaction | 7-Amino Nitrozepam [extracellular space] <=> 7-Amino Nitrozepam [cytosol] | several | - | - | -
Clonazepam transport, reversible, hypothetical reaction | Clonazepam [extracellular space] <=> Clonazepam [cytosol] | several | - | - | -
Transport of 1,4-Dihydroxy-2-naphthoate, hypothetical reaction | 1,4-Dihydroxy-2-naphthoate [extracellular space] <=> 1,4-Dihydroxy-2-naphthoate [cytosol] | several | - | - | -
Nitrosochloramphenicol transport, reversible, hypothetical reaction | Nitrosochloramphenicol [extracellular space] <=> Nitrosochloramphenicol [cytosol] | several | - | - | -
Nitrazepam transport, reversible, hypothetical reaction | Nitrazepam, Benzalin, Neozepam [extracellular space] <=> Nitrazepam, Benzalin, Neozepam [cytosol] | several | - | - | -
beta-glucuronidase reaction product export Chloramphenicol | Chloramphenicol [cytosol] => Chloramphenicol [extracellular space] | several | - | - | -
Chloramphenicol transport, reversible, hypothetical reaction | Chloramphenicol [extracellular space] <=> Chloramphenicol [cytosol] | several | - | - | -
Copper transport via ABC system | ATP [cytosol] + Cu2+ [extracellular space] + H2O [cytosol] => ADP [cytosol] + Cu2+ [cytosol] + H+ [cytosol] + phosphate [cytosol] | several | 3.6.3.4 | WP_001245434.1 or SAG0053_RS114605 or SAG0053_RS114615 or SAG0053_RS114580 or SAG0053_RS118730 | -
Copper export via ATPase | ATP [cytosol] + Cu2+ [cytosol] + H2O [cytosol] => ADP [cytosol] + Cu2+ [extracellular space] + H+ [cytosol] + phosphate [cytosol] | several | 3.6.3, 3.6.3.4 | SAG0053_RS118730 or SAG0053_RS114580 or SAG0053_RS114615 or SAG0053_RS114605 or WP_001245434.1 | -
transport of D-Glucuronate Hesperetin 3-O-Glucuronide (Aglycone Of Hesperidin) | Hesperetin 3-O-Glucuronide (Aglycone Of Hesperidin) [extracellular space] => Hesperetin 3-O-Glucuronide (Aglycone Of Hesperidin) [cytosol] | several | - | 1154809.3.2022_58.peg | -
beta-glucuronidase reaction product export Hesperetin 3-O-Glucuronide (Aglycone Of Hesperidin) | Hesperetin 3-O-Glucuronide (Aglycone Of Hesperidin) [cytosol] => Hesperetin 3-O-Glucuronide (Aglycone Of Hesperidin) [extracellular space] | several | - | - | -
transport of D-Glucuronate Hesperetin 7-O-Glucuronide (Aglycone Of Hesperidin) | Hesperetin 7-O-Glucuronide (Aglycone Of Hesperidin) [extracellular space] => Hesperetin 7-O-Glucuronide (Aglycone Of Hesperidin) [cytosol] | several | - | 1154809.3.2022_58.peg | -
beta-glucuronidase reaction product export Hesperetin 7-O-Glucuronide (Aglycone Of Hesperidin) | Hesperetin 7-O-Glucuronide (Aglycone Of Hesperidin) [cytosol] => Hesperetin 7-O-Glucuronide (Aglycone Of Hesperidin) [extracellular space] | several | - | - | -
magnesium transport via ABC system | ATP [cytosol] + H2O [cytosol] + magnesium [extracellular space] => ADP [cytosol] + H+ [cytosol] + magnesium [cytosol] + phosphate [cytosol] | several | 3.6.3.2 | - | -
magnesium transport in/out via permease (no H+) | magnesium [cytosol] <=> magnesium [extracellular space] | several | - | (QOR44_RS04195 or QOR44_RS08320) or (SAG0053_RS115730 or SAG0053_RS117910 or SAG0053_RS0110950) | -
D-ribose transport out via ABC system | ATP [cytosol] + H2O [cytosol] + D-ribose [cytosol] => ADP [cytosol] + H+ [cytosol] + phosphate [cytosol] + D-ribose [extracellular space] | several | - | SAG0053_RS118405 and SAG0053_RS118415 and SAG0053_RS118420 and SAG0053_RS118410 | -
D-ribose transport via ABC system | ATP [cytosol] + H2O [cytosol] + D-ribose [extracellular space] => ADP [cytosol] + H+ [cytosol] + phosphate [cytosol] + D-ribose [cytosol] | several | 3.6.3.17 | SAG0053_RS118405 and SAG0053_RS118410 and SAG0053_RS118420 and SAG0053_RS118415 | -
transport of D-Glucuronate N-(2-Methyl-3-Chloro-5-Hydroxyphenyl)-Anthranilic Acid | N-(2-Methyl-3-Chloro-5-Hydroxyphenyl)-Anthranilic Acid [extracellular space] => N-(2-Methyl-3-Chloro-5-Hydroxyphenyl)-Anthranilic Acid [cytosol] | several | - | 1154809.3.2022_58.peg | -
beta-glucuronidase reaction product export N-(2-Methyl-3-Chloro-5-Hydroxyphenyl)-Anthranilic Acid | N-(2-Methyl-3-Chloro-5-Hydroxyphenyl)-Anthranilic Acid [cytosol] => N-(2-Methyl-3-Chloro-5-Hydroxyphenyl)-Anthranilic Acid [extracellular space] | several | - | - | -